Histidine metabolism in Xanthomonas oryzae pv. oryzae (strain KACC10331 / KXO85)
Subsystem of Path2Models BMID000000141611, a genome-scale metabolic model of Xanthomonas oryzae pv. oryzae (strain KACC10331 / KXO85). It holds 17 reactions and 15 genes.
The model assigns no subsystems; reactions are grouped by the KEGG pathway of their KEGG reaction, so a group may be only a fragment of its pathway. Arrows are two-way because the pipeline did not curate directions.

1. 4-imidazolone-5-propanoate amidohydrolase (MNXR55662_i), EC 3.5.2.7
   H(+) + H2O + 4-Imidazolone-5-propanoate ⇌ H(+) + N-formimidoyl-L-glutamate(1-)  (intracellular)
   Genes: XOO2396
   KEGG R02288

2. N-Formimino-L-glutamate formiminohydrolase (MNXR33152_i), EC 3.5.3.8
   H2O + N-formimidoyl-L-glutamate(1-) ⇌ formamide + L-glutamate  (intracellular)
   Genes: XOO2399
   KEGG R02285

3. 5-Amino-2-oxopentanoate:2-oxoglutarate aminotransferase (MNXR31722_i), EC 2.6.1.9
   3-(imidazol-4-yl)-2-oxopropyl phosphate(2-) + L-glutamate ⇌ L-histidinol phosphate(1-) + 2-oxoglutarate  (intracellular)
   Genes: XOO2257
   KEGG R03243

4. L-Histidinol-phosphate phosphohydrolase (MNXR2969_i), EC 3.1.3.15
   L-histidinol(1+) + phosphate ⇌ L-histidinol phosphate(1-) + H2O  (intracellular)
   Genes: XOO2258
   KEGG R03013

5. R04558 (MNXR31741_i), EC 2.4.2.-, 4.1.3.-
   H(+) + D-erythro-1-(imidazol-4-yl)glycerol 3-phosphate(2-) + 5-amino-1-(5-phospho-D-ribosyl)imidazole-4-carboxamide(2-) + L-glutamate ⇌ 5-[(5-phospho-1-deoxy-D-ribulos-1-ylimino)methylamino]-1-(5-phospho-D-ribosyl)imidazole-4-carboxamide + L-glutamine zwitterion  (intracellular)
   Genes: XOO2261 or XOO2259
   KEGG R04558

6. N-(5'-Phospho-D-ribosylformimino)-5-amino-1- (5''-phospho-D-ribosyl)-4-imidazolecarboxamide ketol-isomerase (MNXR4439_i), EC 5.3.1.16
   1-(5-phospho-D-ribosyl)-5-[(5-phospho-D-ribosylamino)methylideneamino]imidazole-4-carboxamide(4-) ⇌ 5-[(5-phospho-1-deoxy-D-ribulos-1-ylimino)methylamino]-1-(5-phospho-D-ribosyl)imidazole-4-carboxamide  (intracellular)
   Genes: XOO2260
   KEGG R04640

7. 5-Formiminotetrahydrofolate:L-glutamate N-formiminotransferase (MNXR32839_i), EC 2.1.2.5, 4.3.1.4
   L-glutamate + 5-formimidoyltetrahydrofolate(2-) ⇌ N-formimidoyl-L-glutamate(1-) + (6S)-5,6,7,8-tetrahydrofolate  (intracellular)
   Genes: XOO2399
   KEGG R02287

8. 4,5-Dihydro-4-oxo-5-imidazolepropanoate hydro-lyase (MNXR56038_i), EC 4.2.1.49
   H(+) + 4-Imidazolone-5-propanoate ⇌ H(+) + H2O + trans-urocanate  (intracellular)
   Genes: XOO2400
   KEGG R02914

9. L-histidine ammonia-lyase (urocanate-forming) (MNXR2963_i), EC 4.3.1.3
   NH4(+) + trans-urocanate ⇌ L-histidine zwitterion  (intracellular)
   Genes: XOO2398
   KEGG R01168

10. L-histidinal:NAD+ oxidoreductase (MNXR59227_i), EC 1.1.1.23
   H2O + L-histidinal + NAD(+) ⇌ 2 H(+) + NADH(2-) + L-histidine zwitterion  (intracellular)
   Genes: XOO2256
   KEGG R01163

11. S-adenosyl-L-methionine:L-histidine N-methyltransferase (MNXR790_i), EC 2.1.1.-
   H(+) + S-adenosyl-L-homocysteine + N(pros)-methyl-L-histidine ⇌ L-histidine zwitterion + S-adenosyl-L-methionine  (intracellular)
   Genes: XOO3788
   KEGG R01159

12. Imidazole acetaldehyde:NAD+ oxidoreductase (MNXR3098_i), EC 1.2.1.3
   2 H(+) + NADH(2-) + imidazole-4-acetate ⇌ imidazole-4-acetaldehyde + H2O + NAD(+)  (intracellular)
   Genes: XOO2240 or XOO3729
   KEGG R04065

13. L-Histidinol:NAD+ oxidoreductase (MNXR58251_i), EC 1.1.1.23
   H(+) + NADH(2-) + L-histidinal ⇌ L-histidinol(1+) + NAD(+)  (intracellular)
   Genes: XOO2256
   KEGG R03012

14. 1-(5-phospho-D-ribosyl)-ATP:diphosphate phospho-alpha-D-ribosyl-transferase (MNXR55088_i), EC 2.4.2.17
   ATP + 5-phosphoribosyl diphosphate ⇌ diphosphate(3-) + 1-(5-phospho-D-ribosyl)-ATP  (intracellular)
   Genes: XOO2255
   KEGG R01071

15. Phosphoribosyl-ATP pyrophosphohydrolase (MNXR4426_i), EC 3.6.1.31
   H(+) + diphosphate(3-) + 1-(5-phosphoribosyl)-5'-AMP ⇌ 1-(5-phospho-D-ribosyl)-ATP + H2O  (intracellular)
   Genes: XOO2262
   KEGG R04035

16. D-erythro-1-(Imidazol-4-yl)glycerol 3-phosphate hydro-lyase (MNXR3090_i), EC 4.2.1.19
   3-(imidazol-4-yl)-2-oxopropyl phosphate(2-) + H2O ⇌ D-erythro-1-(imidazol-4-yl)glycerol 3-phosphate(2-)  (intracellular)
   Genes: XOO2258
   KEGG R03457

17. 1-(5-phospho-D-ribosyl)-AMP 1,6-hydrolase (MNXR4424_i), EC 3.5.4.19
   1-(5-phospho-D-ribosyl)-5-[(5-phospho-D-ribosylamino)methylideneamino]imidazole-4-carboxamide(4-) ⇌ 1-(5-phosphoribosyl)-5'-AMP + H2O  (intracellular)
   Genes: XOO2262
   KEGG R04037

Genes: XOO2399, XOO2396, XOO2400, XOO2398, XOO2240, XOO3729, XOO2255, XOO2256, XOO2258, XOO2257, XOO2260, XOO2262, XOO2261, XOO2259, XOO3788